Pathway: Degradation of flavonoids - Devosia sp. MC521
KEGG pathway devo00946
Organism: Devosia sp. MC521 (Prokaryotes > Bacteria > Alphaproteobacteria > Devosia)
Genes are placed on KEGG's reference pathway by orthology. The organism may not use every step.
Class: Metabolism > Biosynthesis of other secondary metabolites

Reactions
- Daidzin => Daidzein. Daidzin + H2O <=> Daidzein + beta-D-Glucose (R13051, EC 3.2.1.21). Catalysed by beta-glucosidase: H4N61_01975.
- Genistin => Genistein. Genistin + H2O <=> Genistein + beta-D-Glucose (R13052, EC 3.2.1.21). Catalysed by beta-glucosidase: H4N61_01975.
- Isoquercitrin => Quercetin. Isoquercitrin + H2O <=> Quercetin + beta-D-Glucose (R13065, EC 3.2.1.21). Catalysed by beta-glucosidase: H4N61_01975.
- Naringenin 7-O-beta-D-glucoside => Naringenin. Naringenin 7-O-beta-D-glucoside + H2O <=> Naringenin + beta-D-Glucose (R13081, EC 3.2.1.21). Catalysed by beta-glucosidase: H4N61_01975.
